Valine, leucine, and isoleucine metabolism in an organism or community that the file does not name
Subsystem of SRR9206076.asm1 (Gibbons-Lab/2021_microbiome_course_data), a genome-scale metabolic model of an organism or community that the file does not name. It holds 21 reactions and 21 genes.
The model file names no subsystems; reactions are grouped by the subsystem or pathway that their identifiers have in BiGG, VMH, KEGG or MetaCyc, so a group may be only a fragment of its pathway.

- (R)-2,3-Dihydroxy-3-methylbutanoate -> 3-Methyl-2-oxobutanoate + H2O in the cytosol. Dihydroxy-acid dehydratase (2,3-dihydroxy-3-methylbutanoate) (EC 4.2.1.9), encoded by k141_283_244. Rhea 24809, 24810; KEGG R04441; MetaNetX MNXR97358.
- 3-Methyl-2-oxobutanoate + Acetyl-CoA + H2O -> 3-Carboxy-3-hydroxy-4-methylpentanoate + CoA + H+ in the cytosol. 2-isopropylmalate synthase (EC 2.3.3.13), encoded by k141_318_55 or k141_318_58. Rhea 21524, 21525; KEGG R01213; MetaNetX MNXR100879.
- 2-Isopropylmaleate + H2O <-> 3-Carboxy-3-hydroxy-4-methylpentanoate in the cytosol. 2-isopropylmalate hydratase (EC 4.2.1.33), encoded by k141_318_56 or k141_318_57 or (k141_318_56 and k141_318_57). Rhea 16293, 16294; KEGG R03968; MetaNetX MNXR100826.
- 2-Oxoglutarate + L-Valine <-> 3-Methyl-2-oxobutanoate + L-Glutamate in the cytosol. Valine transaminase (EC 2.6.1.42, 2.6.1.6), encoded by k141_166_59 or k141_399_29. Rhea 24813, 24814; KEGG R01214; MetaNetX MNXR96230.
- 3-Methyl-2-oxobutanoate + L-Alanine <-> Pyruvate + L-Valine in the cytosol. Valine-pyruvate aminotransferase (EC 2.6.1.66), encoded by k141_119_32. Rhea 22912, 22913; KEGG R01215; MetaNetX MNXR105217.
- 2-Oxobutanoate + H+ + Pyruvate -> (S)-2-Aceto-2-hydroxybutanoate + CO2 in the cytosol. 2-aceto-2-hydroxybutanoate synthase (EC 2.2.1.6), encoded by k141_283_243 or k141_303_48 or k141_318_18 or k141_415_21 or (k141_283_243 and k141_303_48) or (k141_303_48 and k141_318_18). Rhea 27654, 27655; KEGG R08648; MetaNetX MNXR95260.
- (S)-2-Aceto-2-hydroxybutanoate + H+ + NADPH <-> (R)-2,3-Dihydroxy-3-methylpentanoate + NADP+ in the cytosol. Ketol-acid reductoisomerase (2-Acetolactate) (EC 1.1.1.86), encoded by k141_283_240. Rhea 13493, 13494; MetaNetX MNXR100902.
- (R)-2,3-Dihydroxy-3-methylpentanoate -> (S)-3-Methyl-2-oxopentanoate + H2O in the cytosol. Dihydroxy-acid dehydratase (2,3-dihydroxy-3-methylpentanoate) (EC 4.2.1.9), encoded by k141_283_244. Rhea 27694, 27695; KEGG R05070; MetaNetX MNXR97359.
- 2-Oxoglutarate + L-Isoleucine <-> (S)-3-Methyl-2-oxopentanoate + L-Glutamate in the cytosol. Isoleucine transaminase (EC 2.6.1.42), encoded by k141_166_59. Rhea 24801, 24802; KEGG R02199; MetaNetX MNXR96228.
- 2-Oxoglutarate + L-Leucine <-> 4-Methyl-2-oxopentanoate + L-Glutamate in the cytosol. Leucine transaminase (EC 2.6.1.42, 2.6.1.6, 2.6.1.67), encoded by k141_166_59. Rhea 18321, 18322; KEGG R01090; MetaNetX MNXR96229.
- 4-Methyl-2-oxopentanoate + L-Glutamate -> 2-Oxoglutarate + L-Leucine in the cytosol. Leucine transaminase (irreversible) (EC 2.6.1.42, 2.6.1.6, 2.6.1.67), encoded by k141_166_101. Rhea 18321, 18322; KEGG R01090; MetaNetX MNXR96229.
- H+ + 2 Pyruvate -> (S)-2-Acetolactate + CO2 in the cytosol. Acetolactate synthase (EC 2.2.1.6), encoded by k141_283_243 or k141_303_48 or k141_318_18 or k141_415_21 or (k141_283_243 and k141_303_48) or (k141_303_48 and k141_318_18). Rhea 25249, 25250; KEGG R00226; MetaNetX MNXR95271.
- (R)-2,3-Dihydroxy-3-methylbutanoate + NADP+ <-> (S)-2-Acetolactate + H+ + NADPH in the cytosol. Ketol-acid reductoisomerase (2,3-dihydroxy-3-methylbutanoate) (EC 1.1.1.383, 1.1.1.86), encoded by k141_283_240. Rhea 22068, 22069; KEGG R04439; MetaNetX MNXR97523.
- 2 methylbutyraldehyde + NADH <-> H+ + Isobutanol + NAD+ in the cytosol. IBHH, encoded by k141_14_22.
- 3-Carboxy-2-hydroxy-4-methylpentanoate + NAD+ -> 3-Carboxy-4-methyl-2-oxopentanoate + H+ + NADH in the cytosol. 3-isopropylmalate dehydrogenase (EC 1.1.1.85), encoded by k141_283_237 or k141_318_54. Rhea 10892, 10893; KEGG R04426; MetaNetX MNXR100878.
- 3-Carboxy-4-methyl-2-oxopentanoate + H+ -> 4-Methyl-2-oxopentanoate + CO2 in the cytosol. 2-Oxo-4-methyl-3-carboxypentanoate decarboxylation (EC 1.1.1.85), encoded by k141_283_237 or k141_318_54 (can also be spontaneous). Rhea 25078, 25079; KEGG R01652; MetaNetX MNXR102180.
- 3-Carboxy-2-hydroxy-4-methylpentanoate <-> 2-Isopropylmaleate + H2O in the cytosol. 3-isopropylmalate dehydratase (EC 4.2.1.33), encoded by k141_318_56 or k141_318_57 or (k141_318_56 and k141_318_57). Rhea 10676, 10677; KEGG R04001; MetaNetX MNXR100827.
- 3-Methylbutanoic acid + ATP + CoA -> AMP + Isovaleryl-CoA + Diphosphate in the cytosol. Isovaleryl CoA synthetase, encoded by k141_439_95.
- FAD + 2-methylbutanoyl-CoA -> Trans-2-Methylbut-2-enoyl-CoA + FADH2 + 4 H+ in the cytosol. MB2CFO, encoded by k141_318_3.
- L-Threonine -> 2-Oxobutanoate + Ammonium in the cytosol. L-threonine deaminase (EC 4.3.1.19), encoded by k141_158_20 or k141_283_243 or k141_65_48. Rhea 22108, 22109; KEGG R00996; MetaNetX MNXR104714.
- 2-Oxobutanoate + Hydroxy ethyl Thiamin diphosphate -> (S)-2-Aceto-2-hydroxybutanoate + Thiamine diphosphate in the cytosol. Isoleucine biosynthesi step i, encoded by k141_283_243. MetaNetX MNXR105294.